One subsystem of wProt1 (hongzhonglu/digital_cell_course), a genome-scale metabolic model of Saccharomyces cerevisiae S288C: 53 reactions and 36 genes.
The model file names no subsystems; reactions are grouped by the subsystem or pathway that their identifiers have in BiGG, VMH, KEGG or MetaCyc, so a group may be only a fragment of its pathway.

1. 4-hydroxy-L-threonine synthase (No1)
   4-(phosphonooxy)-L-threonine + H2O + 7.93651e-05 prot_P16120 -> 4-hydroxy-L-threonine + phosphate  (cytoplasm)
   Genes: THR4 [YCR053W]

2. alanine glyoxylate aminotransferase (No1)
   glyoxylate + L-alanine + 2.12044e-06 prot_P43567 -> L-glycine + pyruvate  (cytoplasm)
   Genes: AGX1 [YFL030W]

3. glycine hydroxymethyltransferase (reversible) (No1)
   5,10-methylenetetrahydrofolate + H2O + L-glycine + 1.75809e-05 prot_P37291 -> L-serine + THF  (cytoplasm)
   Genes: SHM2 [YLR058C]

4. cystathionine beta-synthase (No1)
   L-homocysteine + L-serine + 1.29199e-05 prot_P32582 -> H2O + L-cystathionine  (cytoplasm)
   Genes: CYS4 [YGR155W]

5. cystathionine g-lyase (No1)
   H2O + L-cystathionine + 0.000153468 prot_P31373 -> 2-oxobutanoate + ammonium + L-cysteine  (cytoplasm)
   Genes: CYS3 [YAL012W]

6. O-succinylhomoserine lyase (L-cysteine) (arm)
   L-cysteine + O-succinyl-L-homoserine -> pmet_r_0815  (cytoplasm)
   Genes: HSU1 [YLL058W] or YML082W or CYS3 [YAL012W]

7. O-succinylhomoserine lyase (L-cysteine) (reversible) (arm)
   H+ + L-cystathionine + succinate -> pmet_r_0815_REV  (cytoplasm)
   Genes: HSU1 [YLL058W] or YML082W or CYS3 [YAL012W]

8. glycine hydroxymethyltransferase (No1)
   L-serine + THF + 1.85185e-05 prot_P37291 -> 5,10-methylenetetrahydrofolate + H2O + L-glycine  (cytoplasm)
   Genes: SHM2 [YLR058C]

9. L-serine deaminase (No1)
   L-serine + 6.94444e-05 prot_P25379 -> ammonium + pyruvate  (cytoplasm)
   Genes: CHA1 [YCL064C]

10. L-serine dehydrogenase (No1)
   L-serine + NADP(+) + 2.52525e-05 prot_Q05016 -> H+ + L-alpha-formylglycine + NADPH  (cytoplasm)
   Genes: ORA1 [YMR226C]

11. tryptophan synthase (indoleglycerol phosphate) (No1)
   1-C-(indol-3-yl)glycerol 3-phosphate + L-serine + 0.0124564 prot_P00931 -> glyceraldehyde 3-phosphate + H2O + L-tryptophan  (cytoplasm)
   Genes: TRP5 [YGL026C]

12. aspartate kinase (No1)
   ATP + L-aspartate + 1.22369e-06 prot_P10869 -> 4-phospho-L-aspartate + ADP  (cytoplasm)
   Genes: HOM3 [YER052C]

13. aspartate-semialdehyde dehydrogenase (No1)
   4-phospho-L-aspartate + H+ + NADPH + 1.46353e-06 prot_P13663 -> L-aspartate 4-semialdehyde + NADP(+) + phosphate  (cytoplasm)
   Genes: HOM2 [YDR158W]

14. homoserine dehydrogenase (NADH) (No1)
   H+ + L-aspartate 4-semialdehyde + NADH + 1.23019e-05 prot_P31116 -> L-homoserine + NAD  (cytoplasm)
   Genes: HOM6 [YJR139C]

15. homoserine kinase (No1)
   ATP + L-homoserine + 6.80828e-06 prot_P17423 -> ADP + H+ + O-phospho-L-homoserine  (cytoplasm)
   Genes: THR1 [YHR025W]

16. threonine synthase (No1)
   H2O + O-phospho-L-homoserine + 6.80828e-08 prot_P16120 -> L-threonine + phosphate  (cytoplasm)
   Genes: THR4 [YCR053W]

17. L-threonine deaminase (No1)
   L-threonine + 2.6455e-05 prot_P25379 -> 2-oxobutanoate + ammonium  (cytoplasm)
   Genes: CHA1 [YCL064C]

18. threonine aldolase (No1)
   L-threonine + 6.45995e-06 prot_P37303 -> acetaldehyde + L-glycine  (cytoplasm)
   Genes: GLY1 [YEL046C]

19. homoserine dehydrogenase (NADP) (No1)
   H+ + L-aspartate 4-semialdehyde + NADPH + 1.23019e-05 prot_P31116 -> L-homoserine + NADP(+)  (cytoplasm)
   Genes: HOM6 [YJR139C]

20. L-allo-threonine dehydrogenase (No1)
   L-allothreonine + NADP(+) + 5.26094e-06 prot_Q05016 -> H+ + L-2-amino-3-oxobutanoate + NADPH  (cytoplasm)
   Genes: ORA1 [YMR226C]

21. L-allo-threonine dehydrogenase (reversible) (No1)
   H+ + L-2-amino-3-oxobutanoate + NADPH + 5.26094e-06 prot_Q05016 -> L-allothreonine + NADP(+)  (cytoplasm)
   Genes: ORA1 [YMR226C]

22. L-allo-threonine aldolase (No1)
   L-allothreonine + 6.45995e-06 prot_P37303 -> acetaldehyde + L-glycine  (cytoplasm)
   Genes: GLY1 [YEL046C]

23. L-threonine deaminase (No1)
   L-threonine [mitochondrion] + 9.67867e-07 prot_P00927 [cytoplasm] -> 2-oxobutanoate [mitochondrion] + ammonium [mitochondrion]
   Genes: ILV1 [YER086W]

24. oxoglutarate dehydrogenase (lipoamide) (No1)
   2-oxoglutarate [mitochondrion] + H+ [mitochondrion] + lipoamide [mitochondrion] + 9.99201e-06 prot_P09624 [cytoplasm] + 9.99201e-06 prot_P19262 [cytoplasm] + 9.99201e-06 prot_P20967 [cytoplasm] -> carbon dioxide [mitochondrion] + S(8)-succinyldihydrolipoamide [mitochondrion]
   Genes: KGD1 [YIL125W] and KGD2 [YDR148C] and LPD1 [YFL018C]

25. oxoglutarate dehydrogenase (dihydrolipoamide S-succinyltransferase) (No1)
   coenzyme A [mitochondrion] + S(8)-succinyldihydrolipoamide [mitochondrion] + 9.99201e-06 prot_P09624 [cytoplasm] + 9.99201e-06 prot_P19262 [cytoplasm] + 9.99201e-06 prot_P20967 [cytoplasm] -> dihydrolipoamide [mitochondrion] + succinyl-CoA [mitochondrion]
   Genes: KGD1 [YIL125W] and KGD2 [YDR148C] and LPD1 [YFL018C]

26. glycine-cleavage complex (lipoamide) (arm)
   dihydrolipoamide + NAD -> pmet_r_0505  (mitochondrion)
   Genes: (GCV3 [YAL044C] and GCV1 [YDR019C] and LPD1 [YFL018C] and GCV2 [YMR189W]) or (KGD2 [YDR148C] and LPD1 [YFL018C] and KGD1 [YIL125W])

27. 5-aminolevulinate synthase (No1)
   H+ [mitochondrion] + L-glycine [mitochondrion] + succinyl-CoA [mitochondrion] + 0.000422155 prot_P09950 [cytoplasm] -> 5-aminolevulinate [mitochondrion] + carbon dioxide [mitochondrion] + coenzyme A [mitochondrion]
   Genes: HEM1 [YDR232W]

28. phosphoglycerate dehydrogenase (arm)
   3-phosphonato-D-glycerate(3-) + NAD -> pmet_r_0891  (cytoplasm)
   Genes: SER3 [YER081W] or SER33 [YIL074C]

29. phosphoglycerate mutase (arm)
   3-phosphonato-D-glycerate(3-) -> pmet_r_0893  (cytoplasm)
   Genes: YOR283W or GPM1 [YKL152C]

30. phosphoserine transaminase (No1)
   3-phospho-hydroxypyruvate + L-glutamate + 0.000111557 prot_P33330 -> 2-oxoglutarate + 3-phospho-serine  (cytoplasm)
   Genes: SER1 [YOR184W]

31. phosphoserine phosphatase (L-serine) (No1)
   3-phospho-serine + H2O + 3.45495e-07 prot_P42941 -> L-serine + phosphate  (cytoplasm)
   Genes: SER2 [YGR208W]

32. pyruvate dehydrogenase (No1)
   coenzyme A [mitochondrion] + NAD [mitochondrion] + pyruvate [mitochondrion] + 3.97393e-06 prot_P09624 [cytoplasm] + 3.97393e-06 prot_P32473 [cytoplasm] + 3.97393e-06 prot_P16387 [cytoplasm] + 3.97393e-06 prot_P16451 [cytoplasm] + 3.97393e-06 prot_P12695 [cytoplasm] -> acetyl-CoA [mitochondrion] + carbon dioxide [mitochondrion] + NADH [mitochondrion]
   Genes: PDB1 [YBR221C] and PDA1 [YER178W] and LPD1 [YFL018C] and PDX1 [YGR193C] and LAT1 [YNL071W]

33. tetrahydrofolate aminomethyltransferase (No1)
   5,10-methenyl-THF [mitochondrion] + H2O [mitochondrion] + 1.6898e-07 prot_P39726 [cytoplasm] + 1.6898e-07 prot_P48015 [cytoplasm] + 1.6898e-07 prot_P09624 [cytoplasm] + 1.6898e-07 prot_P49095 [cytoplasm] -> 5-formyltetrahydrofolic acid [mitochondrion] + H+ [mitochondrion]
   Genes: GCV3 [YAL044C] and GCV1 [YDR019C] and LPD1 [YFL018C] and GCV2 [YMR189W]

34. sedoheptulose bisphosphatase (No1)
   sedoheptulose 1,7-bisphosphate + 6.61376e-05 prot_P36136 -> phosphate + sedoheptulose 7-phosphate  (cytoplasm)
   Genes: SHB17 [YKR043C]

35. PS synthase (1-16:0, 2-16:1), ER membrane (No1)
   CDP-diacylglycerol (1-16:0, 2-16:1) [endoplasmic reticulum membrane] + L-serine [endoplasmic reticulum membrane] + 8.54701e-07 prot_P08456 [cytoplasm] -> H+ [endoplasmic reticulum membrane] + CMP [endoplasmic reticulum membrane] + phosphatidyl-L-serine (1-16:0, 2-16:1) [endoplasmic reticulum membrane]
   Genes: CHO1 [YER026C]

36. PS synthase (1-16:1, 2-16:1), ER membrane (No1)
   CDP-diacylglycerol (1-16:1, 2-16:1) [endoplasmic reticulum membrane] + L-serine [endoplasmic reticulum membrane] + 8.54701e-07 prot_P08456 [cytoplasm] -> H+ [endoplasmic reticulum membrane] + CMP [endoplasmic reticulum membrane] + phosphatidyl-L-serine (1-16:1, 2-16:1) [endoplasmic reticulum membrane]
   Genes: CHO1 [YER026C]

37. PS synthase (1-18:0, 2-16:1), ER membrane (No1)
   CDP-diacylglycerol (1-18:0, 2-16:1) [endoplasmic reticulum membrane] + L-serine [endoplasmic reticulum membrane] + 8.54701e-07 prot_P08456 [cytoplasm] -> H+ [endoplasmic reticulum membrane] + CMP [endoplasmic reticulum membrane] + phosphatidyl-L-serine (1-18:0, 2-16:1) [endoplasmic reticulum membrane]
   Genes: CHO1 [YER026C]

38. PS synthase (1-18:1, 2-16:1), ER membrane (No1)
   CDP-diacylglycerol (1-18:1, 2-16:1) [endoplasmic reticulum membrane] + L-serine [endoplasmic reticulum membrane] + 8.54701e-07 prot_P08456 [cytoplasm] -> H+ [endoplasmic reticulum membrane] + CMP [endoplasmic reticulum membrane] + phosphatidyl-L-serine (1-18:1, 2-16:1) [endoplasmic reticulum membrane]
   Genes: CHO1 [YER026C]

39. PS synthase (1-16:0, 2-18:1), ER membrane (No1)
   CDP-diacylglycerol (1-16:0, 2-18:1) [endoplasmic reticulum membrane] + L-serine [endoplasmic reticulum membrane] + 8.54701e-07 prot_P08456 [cytoplasm] -> H+ [endoplasmic reticulum membrane] + CMP [endoplasmic reticulum membrane] + phosphatidyl-L-serine (1-16:0, 2-18:1) [endoplasmic reticulum membrane]
   Genes: CHO1 [YER026C]

40. PS synthase (1-16:1, 2-18:1), ER membrane (No1)
   CDP-diacylglycerol (1-16:1, 2-18:1) [endoplasmic reticulum membrane] + L-serine [endoplasmic reticulum membrane] + 8.54701e-07 prot_P08456 [cytoplasm] -> H+ [endoplasmic reticulum membrane] + CMP [endoplasmic reticulum membrane] + phosphatidyl-L-serine (1-16:1, 2-18:1) [endoplasmic reticulum membrane]
   Genes: CHO1 [YER026C]

41. PS synthase (1-18:0, 2-18:1), ER membrane (No1)
   CDP-diacylglycerol (1-18:0, 2-18:1) [endoplasmic reticulum membrane] + L-serine [endoplasmic reticulum membrane] + 8.54701e-07 prot_P08456 [cytoplasm] -> H+ [endoplasmic reticulum membrane] + CMP [endoplasmic reticulum membrane] + phosphatidyl-L-serine (1-18:0, 2-18:1) [endoplasmic reticulum membrane]
   Genes: CHO1 [YER026C]

42. PS synthase (1-18:1, 2-18:1), ER membrane (No1)
   CDP-diacylglycerol (1-18:1, 2-18:1) [endoplasmic reticulum membrane] + L-serine [endoplasmic reticulum membrane] + 8.54701e-07 prot_P08456 [cytoplasm] -> H+ [endoplasmic reticulum membrane] + CMP [endoplasmic reticulum membrane] + phosphatidyl-L-serine (1-18:1, 2-18:1) [endoplasmic reticulum membrane]
   Genes: CHO1 [YER026C]

43. phosphoglycerate mutase (reversible) (arm)
   2-phospho-D-glyceric acid -> pmet_r_0893_REV  (cytoplasm)
   Genes: YOR283W or GPM1 [YKL152C]

44. diphosphoglyceromutase (No1)
   1,3-bisphospho-D-glycerate + 4.82253e-07 prot_P00950 -> 2,3-bisphospho-D-glyceric acid + H+  (cytoplasm)
   Genes: GPM1 [YKL152C]

45. diphosphoglyceromutase (reversible) (No1)
   2,3-bisphospho-D-glyceric acid + H+ + 4.82253e-07 prot_P00950 -> 1,3-bisphospho-D-glycerate  (cytoplasm)
   Genes: GPM1 [YKL152C]

46. glycine cleavage system (No1)
   L-glycine [mitochondrion] + NAD [mitochondrion] + THF [mitochondrion] + 1.6898e-07 prot_P39726 [cytoplasm] + 1.6898e-07 prot_P48015 [cytoplasm] + 1.6898e-07 prot_P09624 [cytoplasm] + 1.6898e-07 prot_P49095 [cytoplasm] -> 5,10-methylenetetrahydrofolate [mitochondrion] + ammonium [mitochondrion] + carbon dioxide [mitochondrion] + NADH [mitochondrion]
   Genes: GCV3 [YAL044C] and GCV1 [YDR019C] and LPD1 [YFL018C] and GCV2 [YMR189W]

47. glycine hydroxymethyltransferase (reversible) (No1)
   5,10-methylenetetrahydrofolate [mitochondrion] + H2O [mitochondrion] + L-glycine [mitochondrion] + 1.75809e-05 prot_P37292 [cytoplasm] -> L-serine [mitochondrion] + THF [mitochondrion]
   Genes: SHM1 [YBR263W]

48. glycine hydroxymethyltransferase (No1)
   L-serine [mitochondrion] + THF [mitochondrion] + 1.85185e-05 prot_P37292 [cytoplasm] -> 5,10-methylenetetrahydrofolate [mitochondrion] + H2O [mitochondrion] + L-glycine [mitochondrion]
   Genes: SHM1 [YBR263W]

49. glycine-cleavage complex (lipoamide) (No1)
   H+ [mitochondrion] + L-glycine [mitochondrion] + lipoamide [mitochondrion] + 4.28009e-07 prot_P39726 [cytoplasm] + 4.28009e-07 prot_P48015 [cytoplasm] + 4.28009e-07 prot_P09624 [cytoplasm] + 4.28009e-07 prot_P49095 [cytoplasm] -> carbon dioxide [mitochondrion] + S(8)-aminomethyldihydrolipoamide [mitochondrion]
   Genes: GCV3 [YAL044C] and GCV1 [YDR019C] and LPD1 [YFL018C] and GCV2 [YMR189W]

50. glycine-cleavage system (lipoamide) (No1)
   S(8)-aminomethyldihydrolipoamide [mitochondrion] + THF [mitochondrion] + 1.6898e-07 prot_P39726 [cytoplasm] + 1.6898e-07 prot_P48015 [cytoplasm] + 1.6898e-07 prot_P09624 [cytoplasm] + 1.6898e-07 prot_P49095 [cytoplasm] -> 5,10-methylenetetrahydrofolate [mitochondrion] + ammonium [mitochondrion] + dihydrolipoamide [mitochondrion]
   Genes: GCV3 [YAL044C] and GCV1 [YDR019C] and LPD1 [YFL018C] and GCV2 [YMR189W]

51. glycine-cleavage complex (lipoylprotein) (No1)
   H+ [mitochondrion] + L-glycine [mitochondrion] + lipoylprotein [mitochondrion] + 1.6898e-07 prot_P39726 [cytoplasm] + 1.6898e-07 prot_P48015 [cytoplasm] + 1.6898e-07 prot_P09624 [cytoplasm] + 1.6898e-07 prot_P49095 [cytoplasm] -> carbon dioxide [mitochondrion] + S(8)-aminomethyldihydrolipoylprotein [mitochondrion]
   Genes: GCV3 [YAL044C] and GCV1 [YDR019C] and LPD1 [YFL018C] and GCV2 [YMR189W]

52. glycine-cleavage complex (lipoylprotein) (No1)
   S(8)-aminomethyldihydrolipoylprotein [mitochondrion] + THF [mitochondrion] + 1.6898e-07 prot_P39726 [cytoplasm] + 1.6898e-07 prot_P48015 [cytoplasm] + 1.6898e-07 prot_P09624 [cytoplasm] + 1.6898e-07 prot_P49095 [cytoplasm] -> 5,10-methylenetetrahydrofolate [mitochondrion] + ammonium [mitochondrion] + dihydrolipoylprotein [mitochondrion]
   Genes: GCV3 [YAL044C] and GCV1 [YDR019C] and LPD1 [YFL018C] and GCV2 [YMR189W]

53. glycine-cleavage complex (lipoylprotein) (No1)
   dihydrolipoylprotein [mitochondrion] + NAD [mitochondrion] + 1.6898e-07 prot_P39726 [cytoplasm] + 1.6898e-07 prot_P48015 [cytoplasm] + 1.6898e-07 prot_P09624 [cytoplasm] + 1.6898e-07 prot_P49095 [cytoplasm] -> H+ [mitochondrion] + lipoylprotein [mitochondrion] + NADH [mitochondrion]
   Genes: GCV3 [YAL044C] and GCV1 [YDR019C] and LPD1 [YFL018C] and GCV2 [YMR189W]

Genes: THR4, HEM1, AGX1, HOM3, HOM2, CYS4, CYS3, GPM1, GCV3, GCV1, LPD1, GCV2, SHM2, SHM1, KGD2, KGD1, HOM6, THR1, GLY1, ORA1, CHA1, ILV1, HSU1, YML082W, SER3, SER33, YOR283W, SER2, SER1, PDB1, PDA1, PDX1, LAT1, TRP5, SHB17, CHO1

Subsystem: Glycine, serine and threonine metabolism